One subsystem of PKT (anicetdji/metabolic-modelling), a genome-scale metabolic model of Escherichia coli str. K-12 substr. MG1655: 6 reactions and 9 genes.
The model file names no subsystems; reactions are grouped by the subsystem or pathway that their identifiers have in BiGG, VMH, KEGG or MetaCyc, so a group may be only a fragment of its pathway.

reaction | equation | compartment | EC | gene rule | PMID
Glutaminase | L-Glutamine + H2O → L-Glutamate + Ammonium | periplasm | 1.4.1.13, 1.4.7.1, 3.5.1.2 | ansB | -
Glutamine synthetase | ATP + L-Glutamate + Ammonium → ADP + L-Glutamine + H+ + Phosphate | cytosol | 6.3.1.2 | glnA | -
Glutaminase | L-Glutamine + H2O → L-Glutamate + Ammonium | cytosol | 1.4.1.13, 1.4.7.1, 3.5.1.2 | glsA or glsB | -
Glutamate Decarboxylase | L-Glutamate + H+ → 4-Aminobutanoate + CO2 | cytosol | 4.1.1.15 | gadA or gadB | -
Glutamate dehydrogenase (NADP) | L-Glutamate + H2O + Nicotinamide adenine dinucleotide phosphate ⇌ 2-Oxoglutarate + H+ + Nicotinamide adenine dinucleotide phosphate - reduced + Ammonium | cytosol | 1.4.1.13, 1.4.1.3, 1.4.1.4 | gdhA or (gltD and gltB) | -
Glutamate synthase (NADPH) | 2-Oxoglutarate + L-Glutamine + H+ + Nicotinamide adenine dinucleotide phosphate - reduced → 2 L-Glutamate + Nicotinamide adenine dinucleotide phosphate | cytosol | 1.4.1.13 | gltD and gltB | -

Genes: glnA, gadA, gadB, gdhA, gltD, gltB, glsA, glsB, ansB

Subsystem: Glutamate metabolism